# 2-Oxocarboxylic acid metabolism - Caldisericum exile
KEGG pathway cex01210
Organism: Caldisericum exile (Prokaryotes > Bacteria > Caldisericota > Caldisericum)
Derived from the reference map by orthology, which does not show that the pathway is active here.
Class: Pathway map

2-Oxocarboxylic acids, also called 2-oxo acids and alpha-keto acids, are the most elementary set of metabolites that includes pyruvate (2-oxopropanoate), 2-oxobutanoate, oxaloacetate (2-oxosuccinate) and 2-oxoglutarate. This diagram illustrates the architecture of chain extension and modification reaction modules for 2-oxocarboxylic acids. The chain extension module RM001 is a tricarboxylic pathway where acetyl-CoA derived carbon is used to extend the chain length by one. The chain modification modules RM002 (including RM032) and RM033, together with a reductive amination step (RC00006 or RC00036), generate basic and branched-chain amino acids, respectively. The modification module RM030 is used in the biosynthesis of glucosinolates, a class of plant secondary metabolites, for conversion to oxime followed by addition of thio-glucose moiety. Furthermore, the chain extension from 2-oxoadipate to 2-oxosuberate is followed by coenzyme B biosynthesis in methonogenic archaea.

## Reactions
3-Methyl-2-oxobutanoic acid <=> L-Valine. L-Valine + 2-Oxoglutarate <=> 3-Methyl-2-oxobutanoic acid + L-Glutamate (R01214, EC 2.6.1.42). Catalysed by branched-chain amino acid aminotransferase: ilvE (CSE_00070).
(S)-3-Methyl-2-oxopentanoic acid <=> L-Isoleucine. L-Isoleucine + 2-Oxoglutarate <=> (S)-3-Methyl-2-oxopentanoic acid + L-Glutamate (R02199, EC 2.6.1.42). Catalysed by branched-chain amino acid aminotransferase: ilvE.
4-Phospho-L-aspartate => L-Aspartate 4-semialdehyde. L-Aspartate 4-semialdehyde + Orthophosphate + NADP+ <=> 4-Phospho-L-aspartate + NADPH + H+ (R02291, EC 1.2.1.11). Catalysed by aspartate-semialdehyde dehydrogenase: asd (CSE_05380).
2-Oxoglutarate => Succinyl-CoA. 2 Reduced ferredoxin + Succinyl-CoA + CO2 + 2 H+ <=> 2 Oxidized ferredoxin + 2-Oxoglutarate + CoA (R01197, EC 1.2.7.11, 1.2.7.3). Catalysed by 2-oxoglutarate/2-oxoacid ferredoxin oxidoreductase subunit alpha: korA (CSE_01850), korA (CSE_02130), korA (CSE_10170), korA (CSE_15800); 2-oxoglutarate/2-oxoacid ferredoxin oxidoreductase subunit beta: korB (CSE_01860), korB (CSE_02140), korB (CSE_10160), korB (CSE_15790); 2-oxoglutarate ferredoxin oxidoreductase subunit delta: korD (CSE_02120), korD (CSE_10180); 2-oxoglutarate ferredoxin oxidoreductase subunit gamma: korC (CSE_02150), korC (CSE_10150).
2-Oxoglutarate => Succinyl-CoA. 2-Oxoglutarate + CoA + NAD+ <=> Succinyl-CoA + CO2 + NADH + H+ (R08549, EC 1.2.1.105). Catalysed by dihydrolipoyl dehydrogenase: lpd (CSE_03960).
2-Oxoadipate => Glutaryl-CoA. 2-Oxoadipate + CoA + NAD+ <=> Glutaryl-CoA + CO2 + NADH + H+ (R01933, EC 1.2.1.-). Catalysed by dihydrolipoyl dehydrogenase: lpd.
2-Oxoadipate <=> L-2-Aminoadipate. L-2-Aminoadipate + 2-Oxoglutarate <=> 2-Oxoadipate + L-Glutamate (R01939, EC 2.6.1.39). Catalysed by 2-aminoadipate transaminase: CSE_07050.
Pyruvate => Acetyl-CoA. Pyruvate + CoA + NAD+ <=> Acetyl-CoA + CO2 + NADH + H+ (R00209, EC 1.2.1.104). Catalysed by dihydrolipoyl dehydrogenase: lpd.
Pyruvate => Acetyl-CoA. 2 Reduced ferredoxin + Acetyl-CoA + CO2 + 2 H+ <=> 2 Oxidized ferredoxin + Pyruvate + CoA (R01196, EC 1.2.7.1, 1.2.7.11). Catalysed by pyruvate ferredoxin oxidoreductase alpha subunit: porA (CSE_06860); pyruvate ferredoxin oxidoreductase beta subunit: porB (CSE_06870); pyruvate ferredoxin oxidoreductase delta subunit: porD (CSE_06850); pyruvate ferredoxin oxidoreductase gamma subunit: porC (CSE_06840); 2-oxoglutarate/2-oxoacid ferredoxin oxidoreductase subunit alpha: korA; 2-oxoglutarate/2-oxoacid ferredoxin oxidoreductase subunit beta: korB.
3-Methyl-2-oxobutanoic acid => 2-Methylpropanoyl-CoA. 3-Methyl-2-oxobutanoic acid + CoA + NAD+ <=> 2-Methylpropanoyl-CoA + CO2 + NADH + H+ (R01210, EC 1.2.1.25). Catalysed by dihydrolipoyl dehydrogenase: lpd.
2-Oxobutanoate => Propanoyl-CoA. 2 Oxidized ferredoxin + 2-Oxobutanoate + CoA <=> 2 Reduced ferredoxin + Propanoyl-CoA + CO2 + 2 H+ (R01199, EC 1.2.7.1). Catalysed by pyruvate ferredoxin oxidoreductase alpha subunit: porA; pyruvate ferredoxin oxidoreductase beta subunit: porB; pyruvate ferredoxin oxidoreductase delta subunit: porD; pyruvate ferredoxin oxidoreductase gamma subunit: porC.
2-Oxobutanoate <=> (S)-2-Aminobutanoate. (S)-2-Aminobutanoate + 2-Oxoglutarate <=> 2-Oxobutanoate + L-Glutamate (R10991, EC 2.6.1.42). Catalysed by branched-chain amino acid aminotransferase: ilvE.
(S)-3-Methyl-2-oxopentanoic acid => (S)-2-Methylbutanoyl-CoA. (S)-3-Methyl-2-oxopentanoic acid + CoA + NAD+ <=> (S)-2-Methylbutanoyl-CoA + CO2 + NADH + H+ (R03171, EC 1.2.1.25). Catalysed by dihydrolipoyl dehydrogenase: lpd.
4-Methyl-2-oxopentanoate <=> L-Leucine. L-Leucine + 2-Oxoglutarate <=> 4-Methyl-2-oxopentanoate + L-Glutamate (R01090, EC 2.6.1.42). Catalysed by branched-chain amino acid aminotransferase: ilvE.
4-Methyl-2-oxopentanoate => 3-Methylbutanoyl-CoA. 4-Methyl-2-oxopentanoate + CoA + NAD+ <=> 3-Methylbutanoyl-CoA + CO2 + NADH + H+ (R01651, EC 1.2.1.25). Catalysed by dihydrolipoyl dehydrogenase: lpd.
L-Alanine <=> Pyruvate. L-Alanine + Glyoxylate <=> Pyruvate + Glycine (R00369, EC 2.6.1.44, 2.6.1.-). Catalysed by alanine-glyoxylate transaminase / serine-glyoxylate transaminase / serine-pyruvate transaminase: CSE_12940; 2-aminoadipate transaminase: CSE_07050.
Links 2-Oxo-5-methylthiopentanoic acid and Homomethionine. 2-Oxo-5-methylthiopentanoic acid + L-Amino acid <=> Homomethionine + 2-Oxo acid (R08622, EC 2.6.1.-). Catalysed by branched-chain amino acid aminotransferase: ilvE.
Links 2-Oxo-6-methylthiohexanoic acid and Dihomomethionine. 2-Oxo-6-methylthiohexanoic acid + L-Amino acid <=> Dihomomethionine + 2-Oxo acid (R08626, EC 2.6.1.-). Catalysed by branched-chain amino acid aminotransferase: ilvE.

## Modules complete in this genome
Pyruvate oxidation, pyruvate => acetyl-CoA (M00307)

## Related pathways
Citrate cycle (TCA cycle); Arginine biosynthesis; Alanine, aspartate and glutamate metabolism; Glycine, serine and threonine metabolism; Cysteine and methionine metabolism; Valine, leucine and isoleucine biosynthesis; Lysine biosynthesis; Lysine degradation; Pyruvate metabolism; Propanoate metabolism; Methane metabolism
